# De Novo Triacylglycerol Biosynthesis TG(24:1(15Z)/16:0/22:5(4Z,7Z,10Z,13Z,16Z)) (SMP0172604)

Organism: Rattus norvegicus
Category: Metabolite Pathway / Metabolic
Propagated by homology from SMP0023809

## Description
A triglyceride (TG, triacylglycerol, TAG, or triacylglyceride) is an ester derived from glycerol and three fatty acids. Triglycerides are the main constituents of body fat in humans and other animals, as well as vegetable fat. They are also present in the blood to enable the bidirectional transference of adipose fat and blood glucose from the liver, and are a major component of human skin oils. (Wikipedia) De novo biosynthesis of triglycerides is also known as the phosphatidic acid pathway, and it is mainly associated with the liver and adipose tissue. All membrane-localized enzymes are coloured dark green in the image. First, dihydroxyacetone phosphate (or glycerone phosphate) from glycolysis is used by the cytosolic enzyme glycerol-3-phosphate dehydrogenase [NAD(+)] to synthesize sn-glycerol 3-phosphate. Second, the mitochondrial outer membrane enzyme glycerol-3-phosphate acyltransferase esterifies an acyl-group to the sn-1 position of sn-glycerol 3-phosphate to form 1-acyl-sn-glycerol 3-phosphate (lysophosphatidic acid or LPA). The next three steps are localized to the endoplasmic reticulum membrane. The enzyme 1-acyl-sn-glycerol-3-phosphate acyltransferase converts LPA into phosphatidic acid (1,2-diacyl-sn-glycerol 3-phosphate) by esterifying an acyl-group to the sn-2 position of the glycerol backbone. Next, magnesium-dependent phosphatidate phosphatase catalyzes the conversion of phosphatidic acid into diacylglycerol. Last, the enzyme diacylglycerol O-acyltransferase synthesizes triacylglycerol from diacylglycerol and a fatty acyl-CoA.

## Proteins
Glycerol-3-phosphate dehydrogenase [NAD(+)], cytoplasmic (Gpd1, Q5I0F4)

## Metabolites
Coenzyme A; DG(24:1(15Z)/16:0/0:0); Dihydroxyacetone phosphate; Glycerol 3-phosphate; Hydrogen Ion; LysoPA(24:1(15Z)/0:0); NAD; NADH; Nervonoyl-CoA; Osbondoyl-CoA; PA(24:1(15Z)/16:0); Phosphate; TG(24:1(15Z)/16:0/22:5(4Z,7Z,10Z,13Z,16Z)); Water

## Reactions among these elements
1. PA(24:1(15Z)/16:0) + Water => DG(24:1(15Z)/16:0/0:0) + Phosphate; catalysed by Phosphatidate phosphatase
2. DG(24:1(15Z)/16:0/0:0) + Osbondoyl-CoA => TG(24:1(15Z)/16:0/22:5(4Z,7Z,10Z,13Z,16Z)) + Coenzyme A; catalysed by Diacylglycerol O-acyltransferase
3. Dihydroxyacetone phosphate + NADH => Glycerol 3-phosphate + NAD; catalysed by Glycerol-3-phosphate dehydrogenase [NAD(+)], cytoplasmic
4. Nervonoyl-CoA + Glycerol 3-phosphate => Coenzyme A + LysoPA(24:1(15Z)/0:0); catalysed by Glycerol-3-phosphate acyltransferase (Gpat2)

## References
PMID 15057822, PMID 22673903